Riboflavin metabolism - Sulfolobus sp. S-194
KEGG pathway sull00740
Organism: Sulfolobus sp. S-194 (Prokaryotes > Archaea > Thermoproteota > Sulfolobus)
The steps and any description are KEGG's general ones. This genome's genes are matched to them by orthology.
Only part of this genome's gene assignments is listed here.
Class: Metabolism > Metabolism of cofactors and vitamins

Reactions:
* Reduced FMN => Dimethylbenzimidazole. Reduced FMN + Oxygen <=> Dimethylbenzimidazole + D-Erythrose 4-phosphate + H2O (R09083, EC 1.13.11.79). Catalysed by 5,6-dimethylbenzimidazole synthase: bluB (EWF20_04385).
